A KEGG organism pathway
Organism: Pasteurella multocida subsp. multocida Pm70 (Prokaryotes > Bacteria > other Gammaproteobacteria > Pasteurella)
Projected from a reference pathway through KEGG orthologs, so not all of it need apply to this organism.

Reactions
1-Hydroxymethylnaphthalene => 1-Naphthaldehyde. 1-Hydroxymethylnaphthalene + NAD+ <=> 1-Naphthaldehyde + NADH + H+ (R06917, EC 1.1.1.1). Catalysed by acetaldehyde dehydrogenase / alcohol dehydrogenase: adh2 (PM1453).
(2-Naphthyl)methanol => 2-Naphthaldehyde. (2-Naphthyl)methanol + NAD+ <=> 2-Naphthaldehyde + NADH + H+ (R06927, EC 1.1.1.1). Catalysed by acetaldehyde dehydrogenase / alcohol dehydrogenase: adh2.

Name of this pathway: Naphthalene degradation - Pasteurella multocida subsp. multocida Pm70
KEGG pathway pmu00626
Class: Metabolism > Xenobiotics biodegradation and metabolism
